One subsystem of EMBL GEMs Desulfitobacterium hafniense DCB 2, a genome-scale metabolic model of Desulfitobacterium hafniense DCB 2: 32 reactions and 18 genes.
The model file names no subsystems; reactions are grouped by the subsystem or pathway that their identifiers have in BiGG, VMH, KEGG or MetaCyc, so a group may be only a fragment of its pathway.

1. Calcium / sodium antiporter (1:1)
   Calcium [cytosol] + Sodium [periplasm] <-> Sodium [cytosol] + Calcium [periplasm]
   Genes: WP_005816877.1

2. Chloride transport out via proton antiport (2:1) (periplasm)
   H+ [cytosol] + 2 Chloride [periplasm] -> 2 Chloride [cytosol] + H+ [periplasm]

3. FMNH2-dependent monooxygenase (methanesulfonate), EC 1.14.14.5
   Reduced FMN + Methanesulfonate + O2 -> Formaldehyde + FMN + H+ + H2O + Sulfite  (cytosol)

4. Fe-enterobactin transport via ABC system (periplasm), EC 3.6.3.34
   ATP [cytosol] + H2O [cytosol] + Fe-enterobactin [periplasm] -> ADP [cytosol] + Fe-enterobactin [cytosol] + H+ [cytosol] + Phosphate [cytosol]

5. Fe-enterobactin reduction (Fe(III)-unloading)
   2 Fe-enterobactin + Reduced FMN -> 2 Enterochelin + 2 Fe2+ + FMN + 2 H+  (cytosol)

6. Iron (Fe+2) transport out via proton antiport (periplasm)
   Fe2+ [cytosol] + H+ [periplasm] -> H+ [cytosol] + Fe2+ [periplasm]
   Genes: WP_015943997.1

7. Iron (II) transport via ABC system (periplasm)
   ATP [cytosol] + H2O [cytosol] + Fe2+ [periplasm] -> ADP [cytosol] + Fe2+ [cytosol] + H+ [cytosol] + Phosphate [cytosol]
   Genes: WP_005817371.1 or WP_015945143.1

8. Iron (+2) transport in via permease (no H+)
   Fe2+ [periplasm] -> Fe2+ [cytosol]
   Genes: WP_005811500.1

9. Enterochelin transport (secretion periplasm)
   Enterochelin [periplasm] + H+ [periplasm] -> H+ [cytosol] + Enterochelin [extracellular space]

10. Magnesium (Mg+2) ABC transporter (ubtake, periplasm), EC 3.6.3.2
   ATP [cytosol] + H2O [cytosol] + Magnesium [periplasm] -> ADP [cytosol] + H+ [cytosol] + Magnesium [cytosol] + Phosphate [cytosol]
   Genes: WP_005811443.1 or WP_005814604.1

11. Molybdate transport via ABC system (periplasm), EC 3.6.3.29
   ATP [cytosol] + H2O [cytosol] + Molybdate [periplasm] -> ADP [cytosol] + H+ [cytosol] + Molybdate [cytosol] + Phosphate [cytosol]
   Genes: WP_015945031.1 and WP_015945032.1 and WP_015945033.1 and WP_015945034.1

12. Sodium proton antiporter (H:NA is 2) (periplasm)
   Sodium [cytosol] + 2 H+ [periplasm] -> 2 H+ [cytosol] + Sodium [periplasm]
   Genes: WP_005811106.1

13. Sodium transport out via proton antiport (cytoplasm to periplasm)
   Sodium [cytosol] + H+ [periplasm] -> H+ [cytosol] + Sodium [periplasm]
   Genes: WP_015943960.1

14. Ammonia reversible transport (periplasm)
   Ammonium [periplasm] <-> Ammonium [cytosol]
   Genes: none (spontaneous)

15. Nickle (Ni+2) transport out via proton antiport (periplasm)
   Nickel [cytosol] + H+ [periplasm] -> H+ [cytosol] + Nickel [periplasm]
   Genes: WP_015943997.1

16. Nitrite transport in via proton symport, reversible (periplasm)
   H+ [periplasm] + Nitrite [periplasm] <-> H+ [cytosol] + Nitrite [cytosol]

17. Phosphate reversible transport via symport (periplasm)
   H+ [periplasm] + Phosphate [periplasm] <-> H+ [cytosol] + Phosphate [cytosol]
   Genes: WP_005816804.1

18. Sulfate transport via ABC system (periplasm), EC 3.6.3.25
   ATP [cytosol] + H2O [cytosol] + Sulfate [periplasm] -> ADP [cytosol] + H+ [cytosol] + Phosphate [cytosol] + Sulfate [cytosol]
   Genes: WP_015945031.1 and WP_015945032.1 and WP_015945033.1 and WP_015945034.1

19. Thiosulfate transport via ABC system (periplasm), EC 3.6.3.25
   ATP [cytosol] + H2O [cytosol] + Thiosulfate [periplasm] -> ADP [cytosol] + H+ [cytosol] + Phosphate [cytosol] + Thiosulfate [cytosol]
   Genes: WP_015945031.1 and WP_015945032.1 and WP_015945033.1 and WP_015945034.1

20. Cadmium (Cd+2) transport out via proton antiport (periplasm)
   Cadmium [cytosol] + H+ [periplasm] -> H+ [cytosol] + Cadmium [periplasm]
   Genes: WP_015943997.1

21. Cadmium (+2) transport in via permease (no H+)
   Cadmium [periplasm] -> Cadmium [cytosol]
   Genes: WP_005811500.1

22. Cobalt (Co+2) transport out via proton antiport (periplasm)
   Co2+ [cytosol] + H+ [periplasm] -> H+ [cytosol] + Co2+ [periplasm]
   Genes: WP_015943997.1

23. Cobalt transport in via permease (no H+)
   Co2+ [periplasm] -> Co2+ [cytosol]
   Genes: WP_005811500.1

24. Copper (Cu+2) ABC transporter (periplasm), EC 3.6.3.4
   ATP [cytosol] + Cu2+ [cytosol] + H2O [cytosol] -> ADP [cytosol] + H+ [cytosol] + Phosphate [cytosol] + Cu2+ [periplasm]
   Genes: WP_015944749.1

25. Copper transport in via permease (no H+)
   Cu2+ [periplasm] -> Cu2+ [cytosol]
   Genes: WP_005811500.1

26. Potassium transport in via proton symport (periplasm)
   H+ [periplasm] + Potassium [periplasm] -> H+ [cytosol] + Potassium [cytosol]
   Genes: WP_011459869.1 or (WP_011459869.1 and WP_015943342.1)

27. Potassium transport out via proton antiport (periplasm)
   Potassium [cytosol] + H+ [periplasm] -> H+ [cytosol] + Potassium [periplasm]
   Genes: WP_015943960.1

28. Manganese (Mn+2) transport out via proton antiport (periplasm)
   Mn2+ [cytosol] + H+ [periplasm] -> H+ [cytosol] + Mn2+ [periplasm]
   Genes: WP_015943997.1

29. Manganese transport in via permease (no H+)
   Mn2+ [periplasm] -> Mn2+ [cytosol]
   Genes: WP_005811500.1

30. Zinc (Zn+2) ABC transporter, efflux (periplasm), EC 3.6.3.5
   ATP [cytosol] + H2O [cytosol] + Zinc [cytosol] -> ADP [cytosol] + H+ [cytosol] + Phosphate [cytosol] + Zinc [periplasm]
   Genes: WP_015943103.1

31. Zinc transport in via permease (no H+)
   Zinc [periplasm] -> Zinc [cytosol]
   Genes: WP_005811500.1

32. Zinc (Zn+2) transport out via proton antiport (periplasm)
   Zinc [cytosol] + H+ [periplasm] -> H+ [cytosol] + Zinc [periplasm]
   Genes: WP_015943997.1

Genes: WP_005816877.1, WP_015943997.1, WP_005811500.1, WP_015944749.1, WP_005817371.1, WP_015945143.1, WP_011459869.1, WP_015943342.1, WP_015943960.1, WP_005811443.1, WP_005814604.1, WP_015945031.1, WP_015945032.1, WP_015945033.1, WP_015945034.1, WP_005811106.1, WP_005816804.1, WP_015943103.1

Subsystem: Inorganic Ion Transport and Metabolism